Lactobacillus plantarum strain P86 (Tjmoutinho/Lactobacillus): Aminobenzoate degradation
Organism: Lactiplantibacillus plantarum
3 reactions and 2 genes.
The model file names no subsystems; reactions are grouped by the subsystem or pathway that their identifiers have in BiGG, VMH, KEGG or MetaCyc, so a group may be only a fragment of its pathway.

- H2O + Benzamide → NH3 + Benzoate in the cytosol. Acylamide aminohydrolase (EC 3.5.1.4), encoded by 1590_._333_._peg_._520.
- H2O + DNTP ⇌ H+ + PNP + DETP in the cytosol. rxn03721 (EC 3.1.8.1), encoded by 1590_._333_._peg_._1780.
- H2O + Paraoxon ⇌ H+ + PNP + Diethylphosphoric acid in the cytosol. rxn03837 (EC 3.1.8.1), encoded by 1590_._333_._peg_._1780.